AGORA2 Escherichia coli KTE195: Glyoxylate and dicarboxylate metabolism
Organism: Escherichia coli KTE195
20 reactions and 40 genes.

1. 2-Hydroxy-3-oxoadipate glyoxylate-lyase (carboxylating) (2H3OGL)
   2-Hydroxy-3-oxoadipate + CO2 <-> 2-Oxoglutarate + glyoxylate + H+  (cytosol)
   Genes: A151_RS08390

2. glyoxalate carboligase (GLXCL), EC 4.1.1.47
   2 glyoxylate + H+ -> 2-Hydroxy-3-oxopropanoate + CO2  (cytosol)
   Genes: A151_RS17635 or WP_001468570.1

3. hydroxypyruvate isomerase (HPYRI), EC 5.3.1.22
   3-hydroxypyruvate <-> 2-Hydroxy-3-oxopropanoate  (cytosol)
   Genes: WP_000943566.1 or A151_RS06365 or A151_RS17630

4. tartronate semialdehyde reductase irreversible (TRSAR)
   2-Hydroxy-3-oxopropanoate + H+ + NADH -> D-glycerate + NAD+  (cytosol)
   Genes: (A151_RS17625 or WP_001468208.1 or A151_RS02980 or WP_000765852.1) or (A151_RS02980 or WP_001468208.1 or A151_RS17625 or WP_000765852.1)

5. Glycerate Kinase (GLYCK2), EC 2.7.1.165, 2.7.1.31
   ATP + D-glycerate -> D-Glycerate 2-phosphate + ADP + H+  (cytosol)
   Genes: WP_001296097.1 or A151_RS07740 or A151_RS11920

6. tartronate semialdehyde reductase, NADP (TRSARry), EC 1.1.1.60
   2-Hydroxy-3-oxopropanoate + H+ + NADPH <-> D-glycerate + NADP+  (cytosol)
   Genes: (WP_000765852.1 or WP_001468208.1 or A151_RS02980 or A151_RS17625) or (WP_000765852.1 or WP_001468208.1 or A151_RS02980 or A151_RS17625)

7. Glyoxylate Oxidase (GLXO1)
   glyoxylate + H2O + NAD+ -> 2 H+ + NADH + oxalate(2-)  (cytosol)
   Genes: WP_000153502.1 or WP_001075686.1 or WP_000115964.1 or WP_000183974.1

8. Glyoxylate synthase, reversible (GLXS), EC 2.3.3.9
   CoA + H+ + L-malate <-> Acetyl-CoA + glyoxylate + H2O  (cytosol)
   Genes: 1181741.3.3657_45.peg or 1181741.3.4848_44.peg

9. Formate Dehydrogenase (FDH), EC 1.2.1.2
   Formate + NAD+ -> CO2 + NADH  (cytosol)
   Genes: A151_RS12500 or (A151_RS12515 or A151_RS12510) or A151_RS12505 or A151_RS12420 or (A151_RS23185 or A151_RS23190) or A151_RS23200 or A151_RS23195 or A151_RS23180

10. Glycolaldehyde dehydrogenase (GCALDDr), EC 1.2.1.21
   glycolaldehyde + H2O + NAD+ <-> glycolate + 2 H+ + NADH  (cytosol)
   Genes: A151_RS12730

11. Glycolate oxidase (GLYCTO1), EC 1.1.3.15
   glycolate + O2 -> glyoxylate + Hydrogen peroxide  (cytosol)
   Genes: unknown gene and A151_RS03760

12. Glycolate oxidase (GLYCTO2), EC 1.1.3.15
   glycolate + Ubiquinone-8 -> glyoxylate + Ubiquinol-8  (cytosol)
   Genes: A151_RS03765 and A151_RS03760 and A151_RS03770

13. Glycolate oxidase (GLYCTO3), EC 1.1.3.15
   glycolate + Menaquinone 8 -> glyoxylate + Menaquinol 8  (cytosol)
   Genes: A151_RS03770 and A151_RS03760 and A151_RS03765

14. Glycolate oxidase (GLYCTO4), EC 1.1.3.15
   2-Demethylmenaquinone 8 + glycolate -> 2-Demethylmenaquinol 8 + glyoxylate  (cytosol)
   Genes: A151_RS03760 and A151_RS03770 and A151_RS03765

15. lacaldehyde reductase (S-propane-1,2-diol forming) (LCARS), EC 1.1.1.77
   H+ + (S)-lactaldehyde + NADH <-> (S)-propane-1,2-diol + NAD+  (cytosol)
   Genes: (A151_RS06090 or WP_001468178.1) or (WP_001468178.1 or A151_RS06090)

16. Phosphoglycolate Phosphatase (PGLYCP), EC 3.1.3.18
   2-phosphonatoglycolate(3-) + H2O -> glycolate + phosphate  (cytosol)
   Genes: WP_001031709.1 or A151_RS01720

17. (R,R)-tartrate carboxy-lyase (D-glycerate-forming), irreversible (TARCGLYLi)
   H+ + L-tartrate -> CO2 + D-glycerate  (cytosol)
   Genes: A151_RS0125630 and A151_RS0125630

18. L(+)-tartrate dehydratase (TARTD), EC 4.2.1.32
   L-tartrate -> H2O + Oxaloacetate  (cytosol)
   Genes: A151_RS03250 or A151_RS03255

19. tartrate dehydrogenase (TARTRDH), EC 1.1.1.93
   NAD+ + L-tartrate <-> H+ + NADH + Oxaloglycolate  (cytosol)
   Genes: (A151_RS0125630 and A151_RS0125630) or A151_RS0125630

20. meso-Tartaric acid:NAD+ oxidoreductase (TARTRDH2), EC 1.1.1.93
   NAD+ + meso-Tartrate <-> H+ + NADH + Oxaloglycolate  (cytosol)
   Genes: (A151_RS0125630 and A151_RS0125630) or A151_RS0125630

Genes: A151_RS08390, A151_RS12500, A151_RS12515, A151_RS12510, A151_RS12505, A151_RS12420, A151_RS23185, A151_RS23190, A151_RS23200, A151_RS23195, A151_RS23180, A151_RS12730, A151_RS17635, WP_001468570.1, WP_000153502.1, WP_001075686.1, WP_000115964.1, WP_000183974.1, 1181741.3.3657_45.peg, 1181741.3.4848_44.peg, WP_001296097.1, A151_RS07740, A151_RS11920, A151_RS03760, A151_RS03765, A151_RS03770, WP_000943566.1, A151_RS06365, A151_RS17630, A151_RS06090, WP_001468178.1, WP_001031709.1, A151_RS01720, A151_RS0125630, A151_RS03250, A151_RS03255, A151_RS17625, WP_001468208.1, A151_RS02980, WP_000765852.1